One subsystem of 544580.0 (lanl/friendlyNets), a genome-scale metabolic model of Actinomyces oris: 25 reactions and 9 genes.
The model file names no subsystems; reactions are grouped by the subsystem or pathway that their identifiers have in BiGG, VMH, KEGG or MetaCyc, so a group may be only a fragment of its pathway.

- NADPH + But-2-enoyl-[acyl-carrier protein] + 2 H+ => NADP + Butyryl-ACP in the cytosol. Butyryl-[acyl-carrier protein]:malonyl-CoA C-acyltransferase(decarboxylating, oxoacyl- and enoyl-reducing and thioester-hydrolysing) (EC 1.3.1.10), encoded by WP_081093163.1.
- Malonyl-acyl-carrierprotein- + Butyryl-ACP => 3-Oxohexanoyl-[acp] + CO2 + ACP in the cytosol. butyryl-[acyl-carrier protein]:malonyl-[acyl-carrier-protein] C-acyltransferase (decarboxylating) (EC 2.3.1.179, 2.3.1.180, 2.3.1.41), encoded by WP_081093163.1 or WP_060957804.1.
- D-3-Hydroxyhexanoyl-[acp] + NADP <=> NADPH + 3-Oxohexanoyl-[acp] in the cytosol. (3R)-3-Hydroxyhexanoyl-[acyl-carrier-protein]:NADP+ oxidoreductase (EC 1.1.1.100, 2.3.1.85, 2.3.1.86), encoded by WP_081093163.1 or WP_208854562.1.
- H+ + Malonyl-CoA + ACP <=> CoA + Malonyl-acyl-carrierprotein- in the cytosol. Malonyl-CoA:[acyl-carrier-protein] S-malonyltransferase (EC 2.3.1.39, 2.3.1.85, 2.3.1.86), encoded by WP_010613137.1.
- Hexanoyl-ACP + H+ + Malonyl-acyl-carrierprotein- => 3-oxooctanoyl-acp + CO2 + ACP in the cytosol. hexanoyl-[acyl-carrier protein]:malonyl-[acyl-carrier-protein] C-acyltransferase (decarboxylating) (EC 2.3.1.179, 2.3.1.180, 2.3.1.41), encoded by WP_081093163.1 or WP_060957804.1.
- (R)-3-Hydroxyoctanoyl-[acyl-carrier protein] + NADP <=> NADPH + H+ + 3-oxooctanoyl-acp in the cytosol. (3R)-3-Hydroxyoctanoyl-[acyl-carrier-protein]:NADP+ oxidoreductase (EC 1.1.1.100, 2.3.1.85, 2.3.1.86), encoded by WP_081093163.1 or WP_208854562.1.
- Acetyl-CoA + ACP <=> CoA + Acetyl-ACP in the cytosol. acetyl-CoA:[acyl-carrier-protein] S-acetyltransferase (EC 2.3.1.179, 2.3.1.180, 2.3.1.38), encoded by WP_010613137.1 or WP_081093163.1.
- Acetyl-ACP + Malonyl-acyl-carrierprotein- => Acetoacetyl-ACP + CO2 + ACP in the cytosol. Acyl-[acyl-carrier-protein]:malonyl-[acyl-carrier-protein] C-acyltransferase (decarboxylating) (EC 2.3.1.179, 2.3.1.180, 2.3.1.41), encoded by WP_081093163.1 or WP_060957804.1.
- (R)-3-Hydroxybutanoyl-[acyl-carrier protein] + NADP <=> NADPH + Acetoacetyl-ACP in the cytosol. (3R)-3-Hydroxybutanoyl-[acyl-carrier protein]:NADP+ oxidoreductase (EC 1.1.1.100, 2.3.1.85, 2.3.1.86), encoded by WP_081093163.1 or WP_208854562.1.
- Decanoyl-ACP + Malonyl-acyl-carrierprotein- => 3-oxododecanoyl-acp + CO2 + ACP in the cytosol. Decanoyl-[acyl-carrier protein]:malonyl-[acyl-carrier-protein] C-acyltransferase (decarboxylating) (EC 2.3.1.179, 2.3.1.180, 2.3.1.41), encoded by WP_081093163.1 or WP_060957804.1.
- D-3-Hydroxydodecanoyl-[acp] + NADP <=> NADPH + 3-oxododecanoyl-acp in the cytosol. (3R)-3-Hydroxydodecanoyl-[acyl-carrier-protein]:NADP+ oxidoreductase (EC 1.1.1.100, 2.3.1.85, 2.3.1.86), encoded by WP_081093163.1 or WP_208854562.1.
- Dodecanoyl-ACP + Malonyl-acyl-carrierprotein- => 3-oxotetradecanoyl-acp + CO2 + ACP in the cytosol. dodecanoyl-[acyl-carrier-protein]:malonyl-[acyl-carrier-protein] C-acyltransferase (decarboxylating) (EC 2.3.1.179, 2.3.1.180, 2.3.1.41), encoded by WP_081093163.1 or WP_060957804.1.
- HMA + NADP <=> NADPH + 3-oxotetradecanoyl-acp in the cytosol. (3R)-3-Hydroxytetradecanoyl-[acyl-carrier-protein]:NADP+ oxidoreductase (EC 1.1.1.100, 2.3.1.85, 2.3.1.86), encoded by WP_081093163.1 or WP_208854562.1.
- Myristoyl-ACP + Malonyl-acyl-carrierprotein- => CO2 + 3-oxohexadecanoyl-acp + ACP in the cytosol. Tetradecanoyl-[acyl-carrier protein]:malonyl-[acyl-carrier-protein] C-acyltransferase (decarboxylating) (EC 2.3.1.179, 2.3.1.180, 2.3.1.41), encoded by WP_081093163.1 or WP_060957804.1.
- R-3-hydroxypalmitoyl-acyl-carrierprotein- + NADP <=> 3-oxohexadecanoyl-acp + NADPH in the cytosol. (3R)-3-Hydroxypalmitoyl-[acyl-carrier-protein]:NADP+ oxidoreductase (EC 1.1.1.100, 2.3.1.85, 2.3.1.86), encoded by WP_081093163.1 or WP_208854562.1.
- Octanoyl-ACP + Malonyl-acyl-carrierprotein- => CO2 + 3-oxodecanoyl-acp + ACP in the cytosol. Octanoyl-[acyl-carrier protein]:malonyl-[acyl-carrier-protein] C-acyltransferase (decarboxylating) (EC 2.3.1.179, 2.3.1.180, 2.3.1.41), encoded by WP_081093163.1 or WP_060957804.1.
- (R)-3-Hydroxydecanoyl-[acyl-carrier protein] + NADP <=> 3-oxodecanoyl-acp + NADPH + H+ in the cytosol. (3R)-3-Hydroxydecanoyl-[acyl-carrier-protein]:NADP+ oxidoreductase (EC 1.1.1.100, 2.3.1.85, 2.3.1.86), encoded by WP_081093163.1 or WP_208854562.1.
- (2E)-Tetradecenoyl-[acp] + NADPH + 2 H+ => NADP + Myristoyl-ACP in the cytosol. Tetradecanoyl-[acyl-carrier protein]:malonyl-CoA C-acyltransferase(decarboxylating, oxoacyl- and enoyl-reducing and thioester-hydrolysing) (EC 1.3.1.10, 2.3.1.85), encoded by WP_081093163.1.
- (2E)-Decenoyl-[acp] + NADPH + 2 H+ => NADP + Decanoyl-ACP in the cytosol. Decanoyl-[acyl-carrier protein]:malonyl-CoA C-acyltransferase(decarboxylating, oxoacyl- and enoyl-reducing and thioester-hydrolysing) (EC 1.3.1.10, 2.3.1.85), encoded by WP_081093163.1.
- (2E)-Hexenoyl-[acp] + NADPH + H+ => NADP + Hexanoyl-ACP in the cytosol. Hexanoyl-[acyl-carrier protein]:oxoacyl- and enoyl-reducing and thioester-hydrolysing) (EC 1.3.1.10, 1.3.1.39, 2.3.1.85), encoded by WP_081093163.1.
- ATP + CoA + Palmitate => Palmitoyl-CoA + PPi + AMP + H+ in the cytosol. Palmitate:CoA ligase (AMP-forming) (EC 6.2.1.3), encoded by WP_060957620.1 or WP_060957706.1 or WP_236750224.1 or WP_060957707.1.
- (2E)-Hexadecenoyl-[acp] + NADPH + H+ => NADP + hexadecanoyl-acp in the cytosol. Hexadecanoyl-[acyl-carrier protein:malonyl-CoA C-acyltransferase(decarboxylating, oxoacyl- and enoyl-reducing and thioester-hydrolysing) (EC 1.3.1.10, 2.3.1.85), encoded by WP_081093163.1.
- ATP + Acetyl-CoA + H2CO3 => ADP + Phosphate + H+ + Malonyl-CoA in the cytosol. Acetyl-CoA:carbon-dioxide ligase (ADP-forming) (EC 6.4.1.2), encoded by WP_236750225.1 or WP_236750225.1.
- (2E)-Dodecenoyl-[acp] + NADPH + 2 H+ => NADP + Dodecanoyl-ACP in the cytosol. Dodecanoyl-[acyl-carrier protein]: malonyl-CoA C-acyltransferase(decarboxylating, oxoacyl- and enoyl-reducing and thioester-hydrolysing) (EC 1.3.1.10, 1.3.1.39, 2.3.1.85), encoded by WP_081093163.1.
- (2E)-Octenoyl-[acp] + NADPH + H+ => Octanoyl-ACP + NADP in the cytosol. Octanoyl-[acyl-carrier protein]:malonyl-CoA C-acyltransferase(decarboxylating, oxoacyl- and enoyl-reducing and thioester-hydrolysing) (EC 1.3.1.10, 1.3.1.39, 2.3.1.85), encoded by WP_081093163.1.

Subsystem: Fatty acid biosynthesis